# Tyrosine metabolism - Mycolicibacterium smegmatis INHR1
KEGG pathway msn00350
Organism: Mycolicibacterium smegmatis INHR1 (Prokaryotes > Bacteria > Actinomycetota > Mycolicibacterium)
Projected from a reference pathway through KEGG orthologs, so not all of it need apply to this organism.
Class: Metabolism > Amino acid metabolism

Reactions
- L-Tyrosine <=> 3-(4-Hydroxyphenyl)pyruvate. L-Tyrosine + 2-Oxoglutarate <=> 3-(4-Hydroxyphenyl)pyruvate + L-Glutamate (R00734, EC 2.6.1.9). Catalysed by histidinol-phosphate aminotransferase: LI99_07450, LI99_15945, LI99_31405.
- Homogentisate => 4-Maleylacetoacetate. Homogentisate + Oxygen <=> 4-Maleylacetoacetate (R02519, EC 1.13.11.5). Catalysed by homogentisate 1,2-dioxygenase: LI99_10345.
- Tyramine => 4-Hydroxyphenylacetaldehyde. Tyramine + H2O + Oxygen <=> 4-Hydroxyphenylacetaldehyde + Ammonia + Hydrogen peroxide (R02382, EC 1.4.3.21, 1.4.3.4). Catalysed by monoamine oxidase: LI99_10150; primary-amine oxidase: tynA (LI99_12575), LI99_19115.
- 4-Hydroxyphenylacetaldehyde => 4-Hydroxyphenylethanol. 4-Hydroxyphenylethanol + NAD+ <=> 4-Hydroxyphenylacetaldehyde + NADH + H+ (R04304, EC 1.1.1.90). Catalysed by aryl-alcohol dehydrogenase: LI99_10140, LI99_20055.
- 2,4-Dihydroxyhept-2-enedioate => Succinate semialdehyde. Succinate semialdehyde + Pyruvate <=> 2,4-Dihydroxyhept-2-enedioate (R01647, EC 4.1.2.52). Catalysed by 4-hydroxy-2-oxoheptanedioate aldolase: LI99_12765, LI99_16645.
- Succinate semialdehyde => Succinate. Succinate semialdehyde + NAD+ + H2O <=> Succinate + NADH + H+ (R00713, EC 1.2.1.16). Catalysed by succinate-semialdehyde dehydrogenase / glutarate-semialdehyde dehydrogenase: LI99_02890, LI99_12385, LI99_14970, LI99_27385, LI99_29240, LI99_31905, LI99_33125.
- Succinate semialdehyde => Succinate. Succinate semialdehyde + NADP+ + H2O <=> Succinate + NADPH + H+ (R00714, EC 1.2.1.16, 1.2.1.79). Catalysed by succinate-semialdehyde dehydrogenase / glutarate-semialdehyde dehydrogenase: LI99_02890, LI99_12385, LI99_14970, LI99_27385, LI99_29240, LI99_31905, LI99_33125.
- Dopamine => 3,4-Dihydroxyphenylacetaldehyde. Dopamine + H2O + Oxygen <=> 3,4-Dihydroxyphenylacetaldehyde + Ammonia + Hydrogen peroxide (R04300, EC 1.4.3.21, 1.4.3.4). Catalysed by monoamine oxidase: LI99_10150; primary-amine oxidase: tynA, LI99_19115.
- 3-Methoxytyramine => 3-Methoxy-4-hydroxyphenylacetaldehyde. 3-Methoxytyramine + H2O + Oxygen <=> 3-Methoxy-4-hydroxyphenylacetaldehyde + Hydrogen peroxide + Ammonia (R04890, EC 1.4.3.4). Catalysed by monoamine oxidase: LI99_10150.
- L-Noradrenaline => 3,4-Dihydroxymandelaldehyde. L-Noradrenaline + H2O + Oxygen <=> 3,4-Dihydroxymandelaldehyde + Ammonia + Hydrogen peroxide (R02532, EC 1.4.3.4). Catalysed by monoamine oxidase: LI99_10150.
- L-Normetanephrine => 3-Methoxy-4-hydroxyphenylglycolaldehyde. L-Normetanephrine + H2O + Oxygen <=> 3-Methoxy-4-hydroxyphenylglycolaldehyde + Ammonia + Hydrogen peroxide (R04893, EC 1.4.3.4). Catalysed by monoamine oxidase: LI99_10150.
- L-Adrenaline => 3,4-Dihydroxymandelaldehyde. L-Adrenaline + H2O + Oxygen <=> 3,4-Dihydroxymandelaldehyde + Methylamine + Hydrogen peroxide (R02919, EC 1.4.3.4). Catalysed by monoamine oxidase: LI99_10150.
- L-Metanephrine => 3-Methoxy-4-hydroxyphenylglycolaldehyde. L-Metanephrine + H2O + Oxygen <=> 3-Methoxy-4-hydroxyphenylglycolaldehyde + Hydrogen peroxide + Methylamine (R04894, EC 1.4.3.4). Catalysed by monoamine oxidase: LI99_10150.
- 3,4-Dihydroxyphenylethyleneglycol <=> 3,4-Dihydroxymandelaldehyde. 3,4-Dihydroxyphenylethyleneglycol + NAD+ <=> 3,4-Dihydroxymandelaldehyde + NADH + H+ (R04880, EC 1.1.1.1). Catalysed by alcohol dehydrogenase: LI99_10205; S-(hydroxymethyl)glutathione dehydrogenase / alcohol dehydrogenase: LI99_01090, LI99_29015; acetaldehyde dehydrogenase / alcohol dehydrogenase: LI99_01385; alcohol dehydrogenase, propanol-preferring: LI99_17980, LI99_19465, LI99_33770, LI99_10205.
